A KEGG organism pathway
Organism: Sphingosinicella wutangchuni LY54 (Prokaryotes > Bacteria > Alphaproteobacteria > Sphingomonas)
Projected from a reference pathway through KEGG orthologs, so not all of it need apply to this organism.
Only part of this genome's gene assignments is listed here.

[Reaction sequence 1 (genes listed for only part of it)]
(1) 5-Phospho-alpha-D-ribose 1-diphosphate + L-Glutamine <=> 5-Phosphoribosylamine. 5-Phosphoribosylamine + Diphosphate + L-Glutamate <=> L-Glutamine + 5-Phospho-alpha-D-ribose 1-diphosphate + H2O (R01072, EC 2.4.2.14). Catalysed by amidophosphoribosyltransferase: purF (SH591_15535).
(2) 5-Phosphoribosylamine <=> 5'-Phosphoribosylglycinamide. Reaction R04144.
(3) 5'-Phosphoribosylglycinamide <=> 5'-Phosphoribosyl-N-formylglycinamide. Reaction R04325 or R06974.
(4) 5'-Phosphoribosyl-N-formylglycinamide <=> 2-(Formamido)-N1-(5'-phosphoribosyl)acetamidine. ATP + 5'-Phosphoribosyl-N-formylglycinamide + L-Glutamine + H2O <=> ADP + Orthophosphate + 2-(Formamido)-N1-(5'-phosphoribosyl)acetamidine + L-Glutamate (R04463, EC 6.3.5.3). Catalysed by phosphoribosylformylglycinamidine synthase subunit PurL: purL (SH591_13175).
(5) 2-(Formamido)-N1-(5'-phosphoribosyl)acetamidine <=> Aminoimidazole ribotide. ATP + 2-(Formamido)-N1-(5'-phosphoribosyl)acetamidine <=> ADP + Orthophosphate + Aminoimidazole ribotide (R04208, EC 6.3.3.1). Catalysed by phosphoribosylformylglycinamidine cyclo-ligase: purM (SH591_01195).
(6) Aminoimidazole ribotide <=> 5-Carboxyamino-1-(5-phospho-D-ribosyl)imidazole. Reaction R07404.
(7) 5-Carboxyamino-1-(5-phospho-D-ribosyl)imidazole <=> 1-(5-Phospho-D-ribosyl)-5-amino-4-imidazolecarboxylate. Reaction R07405.
(8) 1-(5-Phospho-D-ribosyl)-5-amino-4-imidazolecarboxylate <=> 1-(5'-Phosphoribosyl)-5-amino-4-(N-succinocarboxamide)-imidazole. Reaction R04591.
(9) 1-(5'-Phosphoribosyl)-5-amino-4-(N-succinocarboxamide)-imidazole <=> 1-(5'-Phosphoribosyl)-5-amino-4-imidazolecarboxamide. 1-(5'-Phosphoribosyl)-5-amino-4-(N-succinocarboxamide)-imidazole <=> Fumarate + 1-(5'-Phosphoribosyl)-5-amino-4-imidazolecarboxamide (R04559, EC 4.3.2.2). Catalysed by adenylosuccinate lyase: purB (SH591_03020).
(10) 1-(5'-Phosphoribosyl)-5-amino-4-imidazolecarboxamide <=> 1-(5'-Phosphoribosyl)-5-formamido-4-imidazolecarboxamide. 10-Formyltetrahydrofolate + 1-(5'-Phosphoribosyl)-5-amino-4-imidazolecarboxamide <=> Tetrahydrofolate + 1-(5'-Phosphoribosyl)-5-formamido-4-imidazolecarboxamide (R04560, EC 2.1.2.3). Catalysed by phosphoribosylaminoimidazolecarboxamide formyltransferase / IMP cyclohydrolase: purH (SH591_09345).
(11) 1-(5'-Phosphoribosyl)-5-formamido-4-imidazolecarboxamide <=> IMP. IMP + H2O <=> 1-(5'-Phosphoribosyl)-5-formamido-4-imidazolecarboxamide (R01127, EC 3.5.4.10). Catalysed by phosphoribosylaminoimidazolecarboxamide formyltransferase / IMP cyclohydrolase: purH.

[Reaction sequence 2 (genes listed for only part of it)]
(1) D-Fructose 6-phosphate <=> D-Glucosamine 6-phosphate. L-Glutamine + D-Fructose 6-phosphate <=> L-Glutamate + D-Glucosamine 6-phosphate (R00768, EC 2.6.1.16). Catalysed by glutamine---fructose-6-phosphate transaminase (isomerizing): glmS (SH591_03900).
(2) D-Glucosamine 6-phosphate <=> alpha-D-Glucosamine 1-phosphate. Reaction R02060.
(3) alpha-D-Glucosamine 1-phosphate <=> N-Acetyl-alpha-D-glucosamine 1-phosphate. Acetyl-CoA + alpha-D-Glucosamine 1-phosphate <=> CoA + N-Acetyl-alpha-D-glucosamine 1-phosphate (R05332, EC 2.3.1.157). Catalysed by bifunctional UDP-N-acetylglucosamine pyrophosphorylase / glucosamine-1-phosphate N-acetyltransferase: glmU (SH591_03905).
(4) N-Acetyl-alpha-D-glucosamine 1-phosphate <=> UDP-N-acetyl-alpha-D-glucosamine. UTP + N-Acetyl-alpha-D-glucosamine 1-phosphate <=> Diphosphate + UDP-N-acetyl-alpha-D-glucosamine (R00416, EC 2.7.7.23). Catalysed by bifunctional UDP-N-acetylglucosamine pyrophosphorylase / glucosamine-1-phosphate N-acetyltransferase: glmU.
(5) UDP-N-acetyl-alpha-D-glucosamine <=> UDP-N-acetyl-3-(1-carboxyvinyl)-D-glucosamine. Phosphoenolpyruvate + UDP-N-acetyl-alpha-D-glucosamine <=> UDP-N-acetyl-3-(1-carboxyvinyl)-D-glucosamine + Orthophosphate (R00660, EC 2.5.1.7). Catalysed by UDP-N-acetylglucosamine 1-carboxyvinyltransferase: murA (SH591_06550).
(6) UDP-N-acetyl-3-(1-carboxyvinyl)-D-glucosamine <=> UDP-N-acetylmuramate. Reaction R03191 or R03192.

[Reaction sequence 3 (genes listed for only part of it)]
(1) Glycine + Lipoylprotein <=> [Protein]-S8-aminomethyldihydrolipoyllysine + CO2. Reaction R03425.
(2) [Protein]-S8-aminomethyldihydrolipoyllysine + Tetrahydrofolate <=> Dihydrolipoylprotein + 5,10-Methylenetetrahydrofolate + Ammonia (R04125, EC 2.1.2.10). Catalysed by glycine cleavage system T protein (aminomethyltransferase): gcvT (SH591_02585).
(3) Dihydrolipoylprotein <=> Lipoylprotein. Dihydrolipoylprotein + NAD+ <=> Lipoylprotein + NADH + H+ (R03815, EC 1.8.1.4). Catalysed by dihydrolipoyl dehydrogenase: lpdA (SH591_10060), lpdA (SH591_10235).
(4) From the substrate of step 2: Glycine + Tetrahydrofolate <=> Ammonia + 5,10-Methylenetetrahydrofolate. Glycine + Tetrahydrofolate + NAD+ <=> 5,10-Methylenetetrahydrofolate + Ammonia + CO2 + NADH + H+ (R01221, EC 1.4.1.27). Catalysed by dihydrolipoyl dehydrogenase: lpdA; glycine cleavage system T protein (aminomethyltransferase): gcvT.

[Reaction sequence 4 (genes listed for only part of it)]
(1) L-Methionine <=> S-Adenosyl-L-methionine. Orthophosphate + Diphosphate + S-Adenosyl-L-methionine <=> ATP + L-Methionine + H2O (R00177, EC 2.5.1.6). Catalysed by S-adenosylmethionine synthetase: metK (SH591_11855).
(2) S-Adenosyl-L-methionine <=> S-Adenosyl-L-homocysteine. Reaction R04858.
(3) S-Adenosyl-L-homocysteine <=> L-Homocysteine. S-Adenosyl-L-homocysteine + H2O <=> Adenosine + L-Homocysteine (R00192, EC 3.13.2.1). Catalysed by adenosylhomocysteinase: ahcY (SH591_01095).
(4) L-Serine + L-Homocysteine <=> L-Cystathionine. Reaction R01290.

[Further reactions]
* Acetyl-[acyl-carrier protein] + Malonyl-[acyl-carrier protein] <=> Acetoacetyl-[acp]. Acetyl-[acyl-carrier protein] + Malonyl-[acyl-carrier protein] <=> Acetoacetyl-[acp] + CO2 + Acyl-carrier protein (R04355, EC 2.3.1.179). Catalysed by 3-oxoacyl-[acyl-carrier-protein] synthase II: fabF (SH591_15855).
* But-2-enoyl-[acyl-carrier protein] <=> Butyryl-[acp]. Butyryl-[acp] + NAD+ <=> But-2-enoyl-[acyl-carrier protein] + NADH + H+ (R04429, EC 1.3.1.9). Catalysed by enoyl-[acyl-carrier protein] reductase I: fabI (SH591_06660).
* But-2-enoyl-[acyl-carrier protein] <=> Butyryl-[acp]. Butyryl-[acp] + NADP+ <=> But-2-enoyl-[acyl-carrier protein] + NADPH + H+ (R04430, EC 1.3.1.10). Catalysed by enoyl-[acyl-carrier protein] reductase I: fabI.
* Butyryl-[acp] + Malonyl-[acyl-carrier protein] <=> 3-Oxohexanoyl-[acp]. Butyryl-[acp] + Malonyl-[acyl-carrier protein] <=> 3-Oxohexanoyl-[acp] + CO2 + Acyl-carrier protein (R04952, EC 2.3.1.179). Catalysed by 3-oxoacyl-[acyl-carrier-protein] synthase II: fabF.
* trans-Hex-2-enoyl-[acp] <=> Hexanoyl-[acp]. Hexanoyl-[acp] + NAD+ <=> trans-Hex-2-enoyl-[acp] + NADH + H+ (R04955, EC 1.3.1.9). Catalysed by enoyl-[acyl-carrier protein] reductase I: fabI.
* trans-Hex-2-enoyl-[acp] <=> Hexanoyl-[acp]. Hexanoyl-[acp] + NADP+ <=> trans-Hex-2-enoyl-[acp] + NADPH + H+ (R04956, EC 1.3.1.10). Catalysed by enoyl-[acyl-carrier protein] reductase I: fabI.
* Hexanoyl-[acp] + Malonyl-[acyl-carrier protein] <=> 3-Oxooctanoyl-[acp]. Hexanoyl-[acp] + Malonyl-[acyl-carrier protein] <=> 3-Oxooctanoyl-[acp] + CO2 + Acyl-carrier protein (R04957, EC 2.3.1.179). Catalysed by 3-oxoacyl-[acyl-carrier-protein] synthase II: fabF.
* trans-Oct-2-enoyl-[acp] <=> Octanoyl-[acp]. Octanoyl-[acp] + NAD+ <=> trans-Oct-2-enoyl-[acp] + NADH + H+ (R04958, EC 1.3.1.9). Catalysed by enoyl-[acyl-carrier protein] reductase I: fabI.
* trans-Oct-2-enoyl-[acp] <=> Octanoyl-[acp]. Octanoyl-[acp] + NADP+ <=> trans-Oct-2-enoyl-[acp] + NADPH + H+ (R04959, EC 1.3.1.10). Catalysed by enoyl-[acyl-carrier protein] reductase I: fabI.
* Octanoyl-[acp] + Malonyl-[acyl-carrier protein] <=> 3-Oxodecanoyl-[acp]. Octanoyl-[acp] + Malonyl-[acyl-carrier protein] <=> 3-Oxodecanoyl-[acp] + CO2 + Acyl-carrier protein (R04960, EC 2.3.1.179). Catalysed by 3-oxoacyl-[acyl-carrier-protein] synthase II: fabF.
* trans-Dec-2-enoyl-[acp] <=> Decanoyl-[acp]. Decanoyl-[acp] + NAD+ <=> trans-Dec-2-enoyl-[acp] + NADH + H+ (R04961, EC 1.3.1.9). Catalysed by enoyl-[acyl-carrier protein] reductase I: fabI.
* trans-Dec-2-enoyl-[acp] <=> Decanoyl-[acp]. Decanoyl-[acp] + NADP+ <=> trans-Dec-2-enoyl-[acp] + NADPH + H+ (R04962, EC 1.3.1.10). Catalysed by enoyl-[acyl-carrier protein] reductase I: fabI.
* Decanoyl-[acp] + Malonyl-[acyl-carrier protein] <=> 3-Oxododecanoyl-[acp]. Decanoyl-[acp] + Malonyl-[acyl-carrier protein] <=> 3-Oxododecanoyl-[acp] + CO2 + Acyl-carrier protein (R04963, EC 2.3.1.179). Catalysed by 3-oxoacyl-[acyl-carrier-protein] synthase II: fabF.
* trans-Dodec-2-enoyl-[acp] <=> Dodecanoyl-[acyl-carrier protein]. Dodecanoyl-[acyl-carrier protein] + NAD+ <=> trans-Dodec-2-enoyl-[acp] + NADH + H+ (R04724, EC 1.3.1.9). Catalysed by enoyl-[acyl-carrier protein] reductase I: fabI.
* trans-Dodec-2-enoyl-[acp] <=> Dodecanoyl-[acyl-carrier protein]. Dodecanoyl-[acyl-carrier protein] + NADP+ <=> trans-Dodec-2-enoyl-[acp] + NADPH + H+ (R04725, EC 1.3.1.10). Catalysed by enoyl-[acyl-carrier protein] reductase I: fabI.
* Dodecanoyl-[acyl-carrier protein] + Malonyl-[acyl-carrier protein] <=> 3-Oxotetradecanoyl-[acp]. Dodecanoyl-[acyl-carrier protein] + Malonyl-[acyl-carrier protein] <=> 3-Oxotetradecanoyl-[acp] + CO2 + Acyl-carrier protein (R04726, EC 2.3.1.179). Catalysed by 3-oxoacyl-[acyl-carrier-protein] synthase II: fabF.
* trans-Tetradec-2-enoyl-[acp] <=> Tetradecanoyl-[acp]. Tetradecanoyl-[acp] + NAD+ <=> trans-Tetradec-2-enoyl-[acp] + NADH + H+ (R04966, EC 1.3.1.9). Catalysed by enoyl-[acyl-carrier protein] reductase I: fabI.
* trans-Tetradec-2-enoyl-[acp] <=> Tetradecanoyl-[acp]. Tetradecanoyl-[acp] + NADP+ <=> trans-Tetradec-2-enoyl-[acp] + NADPH + H+ (R04967, EC 1.3.1.10). Catalysed by enoyl-[acyl-carrier protein] reductase I: fabI.
* Tetradecanoyl-[acp] + Malonyl-[acyl-carrier protein] <=> 3-Oxohexadecanoyl-[acp]. Tetradecanoyl-[acp] + Malonyl-[acyl-carrier protein] <=> 3-Oxohexadecanoyl-[acp] + CO2 + Acyl-carrier protein (R04968, EC 2.3.1.179). Catalysed by 3-oxoacyl-[acyl-carrier-protein] synthase II: fabF.
* trans-Hexadec-2-enoyl-[acp] <=> Hexadecanoyl-[acp]. Hexadecanoyl-[acp] + NAD+ <=> trans-Hexadec-2-enoyl-[acp] + NADH + H+ (R04969, EC 1.3.1.9). Catalysed by enoyl-[acyl-carrier protein] reductase I: fabI.
* trans-Hexadec-2-enoyl-[acp] <=> Hexadecanoyl-[acp]. Hexadecanoyl-[acp] + NADP+ <=> trans-Hexadec-2-enoyl-[acp] + NADPH + H+ (R04970, EC 1.3.1.10). Catalysed by enoyl-[acyl-carrier protein] reductase I: fabI.
* Acetyl-CoA <=> Malonyl-CoA. ATP + Acetyl-CoA + HCO3- <=> ADP + Orthophosphate + Malonyl-CoA (R00742, EC 6.4.1.2). Catalysed by acetyl-CoA carboxylase, biotin carboxylase subunit: accC (SH591_04270).
* (R)-Methylmalonyl-CoA <=> Succinyl-CoA (R00833, EC 5.4.99.2). Catalysed by methylmalonyl-CoA mutase: scpA (SH591_06055).
* Fumarate <=> (S)-Malate. (S)-Malate <=> Fumarate + H2O (R01082, EC 4.2.1.2). Catalysed by fumarate hydratase, class II: fumC (SH591_05875).
* Pyruvate <=> Phosphoenolpyruvate. ATP + Pyruvate + Orthophosphate <=> AMP + Phosphoenolpyruvate + Diphosphate (R00206, EC 2.7.9.1). Catalysed by pyruvate, orthophosphate dikinase: ppdK (SH591_02655).
* Succinate <=> Succinyl-CoA. ATP + Succinate + CoA <=> ADP + Orthophosphate + Succinyl-CoA (R00405, EC 6.2.1.5). Catalysed by succinyl-CoA synthetase alpha subunit: sucD (SH591_10250); succinyl-CoA synthetase beta subunit: sucC (SH591_09195).
* 3-Phospho-D-glyceroyl phosphate <=> D-Glyceraldehyde 3-phosphate. D-Glyceraldehyde 3-phosphate + Orthophosphate + NAD+ <=> 3-Phospho-D-glyceroyl phosphate + NADH + H+ (R01061, EC 1.2.1.12). Catalysed by glyceraldehyde 3-phosphate dehydrogenase (phosphorylating): gap (SH591_00160).
* 3-Phospho-D-glycerate <=> 2-Phospho-D-glycerate. 2-Phospho-D-glycerate <=> 3-Phospho-D-glycerate (R01518, EC 5.4.2.11). Catalysed by 2,3-bisphosphoglycerate-dependent phosphoglycerate mutase: gpmA (SH591_11130).
* Phosphoenolpyruvate <=> Pyruvate. ATP + Pyruvate <=> ADP + Phosphoenolpyruvate (R00200, EC 2.7.1.40). Catalysed by pyruvate kinase: pyk (SH591_11175).
* Malonyl-[acp] methyl ester <=> 3-Ketoglutaryl-[acp] methyl ester. Malonyl-[acp] methyl ester + Malonyl-[acyl-carrier protein] <=> 3-Ketoglutaryl-[acp] methyl ester + CO2 + Acyl-carrier protein (R10115, EC 2.3.1.179). Catalysed by 3-oxoacyl-[acyl-carrier-protein] synthase II: fabF.
* Enoylglutaryl-[acp] methyl ester <=> Glutaryl-[acp] methyl ester. Enoylglutaryl-[acp] methyl ester + NADPH + H+ <=> Glutaryl-[acp] methyl ester + NADP+ (R10118, EC 1.3.1.10). Catalysed by enoyl-[acyl-carrier protein] reductase I: fabI.
* Glutaryl-[acp] methyl ester <=> 3-Ketopimeloyl-[acp] methyl ester. Glutaryl-[acp] methyl ester + Malonyl-[acyl-carrier protein] <=> 3-Ketopimeloyl-[acp] methyl ester + CO2 + Acyl-carrier protein (R10119, EC 2.3.1.179). Catalysed by 3-oxoacyl-[acyl-carrier-protein] synthase II: fabF.
* Enoylpimeloyl-[acp] methyl ester <=> Pimeloyl-[acyl-carrier protein] methyl ester. Enoylpimeloyl-[acp] methyl ester + NADPH + H+ <=> Pimeloyl-[acyl-carrier protein] methyl ester + NADP+ (R10122, EC 1.3.1.10). Catalysed by enoyl-[acyl-carrier protein] reductase I: fabI.
* GTP <=> 2,5-Diamino-6-(5-phospho-D-ribosylamino)pyrimidin-4(3H)-one. GTP + 4 H2O <=> Formate + 2,5-Diamino-6-(5-phospho-D-ribosylamino)pyrimidin-4(3H)-one + 2 Orthophosphate (R00425, EC 3.5.4.25). Catalysed by 3,4-dihydroxy 2-butanone 4-phosphate synthase / GTP cyclohydrolase II: ribB (SH591_09750).
* D-Ribulose 5-phosphate <=> L-3,4-Dihydroxybutan-2-one 4-phosphate. D-Ribulose 5-phosphate <=> L-3,4-Dihydroxybutan-2-one 4-phosphate + Formate (R07281, EC 4.1.99.12). Catalysed by 3,4-dihydroxy 2-butanone 4-phosphate synthase / GTP cyclohydrolase II: ribB.
* 5-Amino-6-(1-D-ribitylamino)uracil + L-3,4-Dihydroxybutan-2-one 4-phosphate <=> 6,7-Dimethyl-8-(D-ribityl)lumazine. 5-Amino-6-(1-D-ribitylamino)uracil + L-3,4-Dihydroxybutan-2-one 4-phosphate <=> 6,7-Dimethyl-8-(D-ribityl)lumazine + 2 H2O + Orthophosphate (R04457, EC 2.5.1.78). Catalysed by 6,7-dimethyl-8-ribityllumazine synthase: ribH (SH591_09755).
* Thiamin monophosphate <=> Thiamin diphosphate. ATP + Thiamin monophosphate <=> ADP + Thiamin diphosphate (R00617, EC 2.7.4.16). Catalysed by thiamine-monophosphate kinase: thiL (SH591_10925).
* (2S,4S)-4-Hydroxy-2,3,4,5-tetrahydrodipicolinate <=> 2,3,4,5-Tetrahydrodipicolinate. 2,3,4,5-Tetrahydrodipicolinate + NAD+ + H2O <=> (2S,4S)-4-Hydroxy-2,3,4,5-tetrahydrodipicolinate + NADH + H+ (R04198, EC 1.17.1.8). Catalysed by 4-hydroxy-tetrahydrodipicolinate reductase: dapB (SH591_14755).
* (2S,4S)-4-Hydroxy-2,3,4,5-tetrahydrodipicolinate <=> 2,3,4,5-Tetrahydrodipicolinate. 2,3,4,5-Tetrahydrodipicolinate + NADP+ + H2O <=> (2S,4S)-4-Hydroxy-2,3,4,5-tetrahydrodipicolinate + NADPH + H+ (R04199, EC 1.17.1.8). Catalysed by 4-hydroxy-tetrahydrodipicolinate reductase: dapB.
* 2,3,4,5-Tetrahydrodipicolinate <=> N-Succinyl-2-L-amino-6-oxoheptanedioate. Succinyl-CoA + 2,3,4,5-Tetrahydrodipicolinate + H2O <=> CoA + N-Succinyl-2-L-amino-6-oxoheptanedioate (R04365, EC 2.3.1.117). Catalysed by 2,3,4,5-tetrahydropyridine-2,6-dicarboxylate N-succinyltransferase: dapD (SH591_09975).
* L-Cystathionine <=> L-Homocysteine. L-Cystathionine + H2O <=> L-Homocysteine + Ammonia + Pyruvate (R01286, EC 4.4.1.13). Catalysed by cysteine-S-conjugate beta-lyase: metC (SH591_12070).
* Enzyme N6-(dihydrolipoyl)lysine <=> Enzyme N6-(lipoyl)lysine. Enzyme N6-(dihydrolipoyl)lysine + NAD+ <=> Enzyme N6-(lipoyl)lysine + NADH + H+ (R07618, EC 1.8.1.4). Catalysed by dihydrolipoyl dehydrogenase: lpdA.
* 2-C-Methyl-D-erythritol 2,4-cyclodiphosphate <=> 1-Hydroxy-2-methyl-2-butenyl 4-diphosphate. 2-C-Methyl-D-erythritol 2,4-cyclodiphosphate + 2 Reduced ferredoxin <=> 1-Hydroxy-2-methyl-2-butenyl 4-diphosphate + H2O + 2 Oxidized ferredoxin (R08689, EC 1.17.7.1). Catalysed by (E)-4-hydroxy-3-methylbut-2-enyl-diphosphate synthase: ispG (SH591_11260).
* 2-C-Methyl-D-erythritol 2,4-cyclodiphosphate <=> 1-Hydroxy-2-methyl-2-butenyl 4-diphosphate. 1-Hydroxy-2-methyl-2-butenyl 4-diphosphate + H2O + Oxidized flavodoxin <=> 2-C-Methyl-D-erythritol 2,4-cyclodiphosphate + Reduced flavodoxin (R10859, EC 1.17.7.3). Catalysed by (E)-4-hydroxy-3-methylbut-2-enyl-diphosphate synthase: ispG.
* Glycine <=> 5-Aminolevulinate. Succinyl-CoA + Glycine <=> 5-Aminolevulinate + CoA + CO2 (R00830, EC 2.3.1.37). Catalysed by 5-aminolevulinate synthase: hemA (SH591_16175).
* 7-Carboxy-7-carbaguanine <=> 7-Cyano-7-carbaguanine. 2 ATP + Ammonia + 7-Carboxy-7-carbaguanine <=> 2 AMP + 2 Diphosphate + 7-Cyano-7-carbaguanine (R09978, EC 6.3.4.20). Catalysed by 7-cyano-7-deazaguanine synthase: queC (SH591_02880).
* 2-Dehydro-3-deoxy-D-arabino-heptonate 7-phosphate <=> 3-Dehydroquinate. 2-Dehydro-3-deoxy-D-arabino-heptonate 7-phosphate <=> 3-Dehydroquinate + Orthophosphate (R03083, EC 4.2.3.4). Catalysed by 3-dehydroquinate synthase: aroB (SH591_12575).
* Acetate <=> Acetyl-CoA. ATP + Acetate + CoA <=> AMP + Diphosphate + Acetyl-CoA (R00235, EC 6.2.1.1). Catalysed by acetyl-CoA synthetase: acs (SH591_14850).
* O-Phospho-4-hydroxy-L-threonine <=> 2-Amino-3-oxo-4-phosphonooxybutyrate. O-Phospho-4-hydroxy-L-threonine + NAD+ <=> 2-Amino-3-oxo-4-phosphonooxybutyrate + NADH + H+ (R05681, EC 1.1.1.262). Catalysed by 4-hydroxythreonine-4-phosphate dehydrogenase: pdxA (SH591_01155).
* 2-Amino-3-oxo-4-phosphonooxybutyrate <=> 3-Amino-2-oxopropyl phosphate. 2-Amino-3-oxo-4-phosphonooxybutyrate <=> 3-Amino-2-oxopropyl phosphate + CO2 (R07406, EC 1.1.1.262). Catalysed by 4-hydroxythreonine-4-phosphate dehydrogenase: pdxA.
* L-Glutamine <=> Carbamoyl phosphate. 2 ATP + L-Glutamine + HCO3- + H2O <=> 2 ADP + Orthophosphate + L-Glutamate + Carbamoyl phosphate (R00575, EC 6.3.5.5). Catalysed by carbamoyl-phosphate synthase large subunit: carB (SH591_01715).
* Orotate + 5-Phospho-alpha-D-ribose 1-diphosphate <=> Orotidine 5'-phosphate. Orotidine 5'-phosphate + Diphosphate <=> Orotate + 5-Phospho-alpha-D-ribose 1-diphosphate (R01870, EC 2.4.2.10). Catalysed by orotate phosphoribosyltransferase: pyrE (SH591_08285).
* Urocanate <=> 4-Imidazolone-5-propanoate. 4-Imidazolone-5-propanoate <=> Urocanate + H2O (R02914, EC 4.2.1.49). Catalysed by urocanate hydratase: hutU (SH591_11820).
* dUTP <=> dUMP. dUTP + H2O <=> dUMP + Diphosphate (R02100, EC 3.6.1.23). Catalysed by dUTP diphosphatase: dut (SH591_16215).
* dTMP <=> dTDP. ATP + dTMP <=> ADP + dTDP (R02094, EC 2.7.4.9). Catalysed by dTMP kinase: tmk (SH591_01350).
* Iminoaspartate <=> Quinolinate. Quinolinate + 2 H2O + Orthophosphate <=> Iminoaspartate + Glycerone phosphate (R04292, EC 2.5.1.72). Catalysed by quinolinate synthase: nadA (SH591_04155).
* N6-(1,2-Dicarboxyethyl)-AMP <=> AMP. N6-(1,2-Dicarboxyethyl)-AMP <=> Fumarate + AMP (R01083, EC 4.3.2.2). Catalysed by adenylosuccinate lyase: purB.
* Xanthosine 5'-phosphate <=> GMP. ATP + Xanthosine 5'-phosphate + Ammonia <=> AMP + Diphosphate + GMP (R01230, EC 6.3.5.2). Catalysed by GMP synthase (glutamine-hydrolysing): guaA (SH591_14380).
* Xanthosine 5'-phosphate <=> GMP. ATP + Xanthosine 5'-phosphate + L-Glutamine + H2O <=> AMP + Diphosphate + GMP + L-Glutamate (R01231, EC 6.3.5.2). Catalysed by GMP synthase (glutamine-hydrolysing): guaA.
* 6-Phospho-D-gluconate <=> 2-Dehydro-3-deoxy-6-phospho-D-gluconate. 6-Phospho-D-gluconate <=> 2-Dehydro-3-deoxy-6-phospho-D-gluconate + H2O (R02036, EC 4.2.1.12). Catalysed by phosphogluconate dehydratase: edd (SH591_13020).
* Sulfate <=> Adenylyl sulfate. ATP + Sulfate <=> Diphosphate + Adenylyl sulfate (R00529, EC 2.7.7.4). Catalysed by sulfate adenylyltransferase subunit 2: cysD (SH591_12445), cysD (SH591_14060), cysD (SH591_15455).
* UDP-alpha-D-galactose <=> UDP-glucose. UDP-glucose <=> UDP-alpha-D-galactose (R00291, EC 5.1.3.2). Catalysed by UDP-glucose 4-epimerase: galE (SH591_11145).
* Ubiquinone + NADH + H+ => Ubiquinol + NAD+. Ubiquinone + NADH + H+ + 4 H+ <=> Ubiquinol + NAD+ + 4 H+ (R11945, EC 7.1.1.2). Catalysed by NADH-quinone oxidoreductase subunit A: ndhC (SH591_00225); NADH-quinone oxidoreductase subunit F: nuoF (SH591_00250); NADH-quinone oxidoreductase subunit H: nuoH (SH591_00260); NADH-quinone oxidoreductase subunit I: nuoI (SH591_00265); NADH-quinone oxidoreductase subunit L: nuoL (SH591_00280).
* 2-Oxoadipate <=> Glutaryl-CoA. 2-Oxoadipate + CoA + NAD+ <=> Glutaryl-CoA + CO2 + NADH + H+ (R01933, EC 1.2.1.-). Catalysed by dihydrolipoyl dehydrogenase: lpdA.
* Malonyl-[acyl-carrier protein] + Hexadecanoyl-[acp] <=> 3-Oxostearoyl-[acp]. Hexadecanoyl-[acp] + Malonyl-[acyl-carrier protein] <=> 3-Oxostearoyl-[acp] + Acyl-carrier protein + CO2 (R07762, EC 2.3.1.179). Catalysed by 3-oxoacyl-[acyl-carrier-protein] synthase II: fabF.
* (2E)-Octadecenoyl-[acp] <=> Octadecanoyl-[acyl-carrier protein]. (2E)-Octadecenoyl-[acp] + NADH + H+ <=> Octadecanoyl-[acyl-carrier protein] + NAD+ (R07765, EC 1.3.1.9). Catalysed by enoyl-[acyl-carrier protein] reductase I: fabI.
* Pantetheine 4'-phosphate <=> Dephospho-CoA. Dephospho-CoA + H2O <=> Pantetheine 4'-phosphate + AMP (R03036, EC 3.6.1.9). Catalysed by nucleoside triphosphate diphosphatase: mazG (SH591_01320).
* Poly-beta-hydroxybutyrate <=> (R)-3-((R)-3-Hydroxybutanoyloxy)butanoate. Poly-beta-hydroxybutyrate + H2O <=> Poly[(R)-3-hydroxybutanoate]x + (R)-3-((R)-3-Hydroxybutanoyloxy)butanoate (R05118, EC 3.1.1.75). Catalysed by poly(3-hydroxybutyrate) depolymerase: phaZ (SH591_05460).
* L-Glutamate <=> L-Glutamine. L-Glutamine + H2O <=> L-Glutamate + Ammonia (R00256, EC 6.3.5.5). Catalysed by carbamoyl-phosphate synthase large subunit: carB.
* Acetate <=> Acetyl adenylate. ATP + Acetate <=> Diphosphate + Acetyl adenylate (R00316, EC 6.2.1.1). Catalysed by acetyl-CoA synthetase: acs.
* Acetyl adenylate <=> Acetyl-CoA. Acetyl adenylate + CoA <=> AMP + Acetyl-CoA (R00236, EC 6.2.1.1). Catalysed by acetyl-CoA synthetase: acs.
* Pyruvate <=> Acetyl-CoA. Pyruvate + CoA + NAD+ <=> Acetyl-CoA + CO2 + NADH + H+ (R00209, EC 1.2.1.104). Catalysed by dihydrolipoyl dehydrogenase: lpdA.
* Pyruvate <=> L-Cysteine. L-Cysteine + H2O <=> Hydrogen sulfide + Pyruvate + Ammonia (R00782, EC 4.4.1.13). Catalysed by cysteine-S-conjugate beta-lyase: metC.
* L-Cystine <=> Thiocysteine. L-Cystine + H2O <=> Pyruvate + Ammonia + Thiocysteine (R02408, EC 4.4.1.13). Catalysed by cysteine-S-conjugate beta-lyase: metC.
* Phosphoenolpyruvate <=> Pyruvate. Nucleoside triphosphate + Pyruvate <=> NDP + Phosphoenolpyruvate (R02320, EC 2.7.1.40). Catalysed by pyruvate kinase: pyk.
* 2-Oxoglutarate <=> Succinyl-CoA. 2-Oxoglutarate + CoA + NAD+ <=> Succinyl-CoA + CO2 + NADH + H+ (R08549, EC 1.2.1.105). Catalysed by dihydrolipoyl dehydrogenase: lpdA.
* (S)-3-Hydroxyisobutyrate <=> (S)-Methylmalonate semialdehyde. (S)-3-Hydroxyisobutyrate + NAD+ <=> (S)-Methylmalonate semialdehyde + NADH + H+ (R05066, EC 1.1.1.31). Catalysed by 3-hydroxyisobutyrate dehydrogenase: mmsB (SH591_04505).
* L-Phenylalanine <=> 2-Phenylacetamide. L-Phenylalanine + Oxygen <=> 2-Phenylacetamide + CO2 (R00698, EC 1.11.1.21). Catalysed by catalase-peroxidase: katG (SH591_11965).
* 4-Coumaryl alcohol <=> p-Hydroxyphenyl lignin (R04007, EC 1.11.1.21). Catalysed by catalase-peroxidase: katG.
* Coniferyl alcohol <=> Guaiacyl lignin (R02596, EC 1.11.1.21). Catalysed by catalase-peroxidase: katG.
* Sinapyl alcohol <=> Syringyl lignin (R03919, EC 1.11.1.21). Catalysed by catalase-peroxidase: katG.
* Itaconate <=> Itaconyl-CoA. ATP + Itaconate + CoA <=> ADP + Orthophosphate + Itaconyl-CoA (R02404, EC 6.2.1.5). Catalysed by succinyl-CoA synthetase alpha subunit: sucD; succinyl-CoA synthetase beta subunit: sucC.
* GTP <=> GMP. GTP + H2O <=> GMP + Diphosphate (R00426, EC 3.6.1.9). Catalysed by nucleoside triphosphate diphosphatase: mazG.
* GDP <=> GTP. GTP + Pyruvate <=> GDP + Phosphoenolpyruvate (R00430, EC 2.7.1.40). Catalysed by pyruvate kinase: pyk.
* ATP <=> AMP. ATP + H2O <=> AMP + Diphosphate (R00087, EC 3.6.1.9). Catalysed by nucleoside triphosphate diphosphatase: mazG.
* dATP <=> dADP. dATP + Pyruvate <=> dADP + Phosphoenolpyruvate (R01138, EC 2.7.1.40). Catalysed by pyruvate kinase: pyk.
* CTP <=> CMP. CTP + H2O <=> CMP + Diphosphate (R00515, EC 3.6.1.9). Catalysed by nucleoside triphosphate diphosphatase: mazG.
* dCTP <=> dUTP. dCTP + H2O <=> dUTP + Ammonia (R02325, EC 3.5.4.13). Catalysed by dCTP deaminase: dcd (SH591_04425).
* dUDP <=> dUMP. ATP + dUMP <=> ADP + dUDP (R02098, EC 2.7.4.9). Catalysed by dTMP kinase: tmk.
* UMP <=> UTP. UTP + H2O <=> UMP + Diphosphate (R00662, EC 3.6.1.9). Catalysed by nucleoside triphosphate diphosphatase: mazG.
* UDP-glucose <=> D-Glucose 1-phosphate. UDP-glucose + H2O <=> UMP + D-Glucose 1-phosphate (R00287, EC 3.6.1.9). Catalysed by nucleoside triphosphate diphosphatase: mazG.
* 3-Hydroxyanthranilate <=> Cinnavalininate. 2 3-Hydroxyanthranilate + 4 Oxygen <=> Cinnavalininate + 2 Superoxide + 2 Hydrogen peroxide + 2 H+ (R02670, EC 1.11.1.21). Catalysed by catalase-peroxidase: katG.
* Nicotinate D-ribonucleotide <=> Deamino-NAD+. Deamino-NAD+ + H2O <=> AMP + Nicotinate D-ribonucleotide (R03004, EC 3.6.1.9). Catalysed by nucleoside triphosphate diphosphatase: mazG.
* dGDP <=> dGTP. dGTP + Pyruvate <=> dGDP + Phosphoenolpyruvate (R01858, EC 2.7.1.40). Catalysed by pyruvate kinase: pyk.
* dTTP <=> dTMP. dTTP + H2O <=> dTMP + Diphosphate (R11323, EC 3.6.1.9). Catalysed by nucleoside triphosphate diphosphatase: mazG.
* Urea <=> HCO3-. Urea + 2 H2O <=> HCO3- + 2 Ammonia (R13420, EC 3.5.1.5). Catalysed by urease subunit alpha: ureC (SH591_11525).
* Propanoate <=> Propanoyl-CoA. ATP + Propanoate + CoA <=> AMP + Diphosphate + Propanoyl-CoA (R00925, EC 6.2.1.1). Catalysed by acetyl-CoA synthetase: acs.
* Glutathione disulfide <=> Glutathione. 2 Glutathione + NADP+ <=> Glutathione disulfide + NADPH + H+ (R00115, EC 1.8.1.7). Catalysed by glutathione reductase (NADPH): gorA (SH591_14795).
* ITP <=> IMP. ITP + H2O <=> IMP + Diphosphate (R00720, EC 3.6.1.66, 3.6.1.8). Catalysed by nucleoside triphosphate diphosphatase: mazG.
* Acyl-[acyl-carrier protein] <=> trans-2,3-Dehydroacyl-[acyl-carrier protein]. Acyl-[acyl-carrier protein] + NADP+ <=> trans-2,3-Dehydroacyl-[acyl-carrier protein] + NADPH + H+ (R01404, EC 1.3.1.10). Catalysed by enoyl-[acyl-carrier protein] reductase I: fabI.
* Nicotinamide D-ribonucleotide <=> NAD+. NAD+ + H2O <=> AMP + Nicotinamide D-ribonucleotide (R00103, EC 3.6.1.9). Catalysed by nucleoside triphosphate diphosphatase: mazG.
* Carbamate <=> Carbamoyl phosphate. ATP + Carbamate <=> ADP + Carbamoyl phosphate (R01395, EC 6.3.5.5). Catalysed by carbamoyl-phosphate synthase large subunit: carB.
* Glutaminyl-tRNA <=> L-Glutamyl-tRNA(Gln). Glutaminyl-tRNA + L-Glutamate + Orthophosphate + ADP <=> L-Glutamyl-tRNA(Gln) + L-Glutamine + ATP + H2O (R03905, EC 6.3.5.7). Catalysed by aspartyl-tRNA(Asn)/glutamyl-tRNA(Gln) amidotransferase subunit B: gatB (SH591_02445).
* L-Selenocystathionine <=> Selenohomocysteine. L-Selenocystathionine + H2O <=> Selenohomocysteine + Ammonia + Pyruvate (R04941, EC 4.4.1.13). Catalysed by cysteine-S-conjugate beta-lyase: metC.
* Acyl-[acyl-carrier protein] + Malonyl-[acyl-carrier protein] <=> 3-Oxoacyl-[acyl-carrier protein] + CO2 + Acyl-carrier protein (R02768, EC 2.3.1.179). Catalysed by 3-oxoacyl-[acyl-carrier-protein] synthase II: fabF.

[Other genes on the map]
* atpA (SH591_03195): F-type H+/Na+-transporting ATPase subunit alpha [K02111; EC 7.1.2.2, 7.2.2.1]
* atpD (SH591_03205): F-type H+/Na+-transporting ATPase subunit beta [K02112; EC 7.1.2.2, 7.2.2.1]

The pathway described above: Metabolic pathways - Sphingosinicella wutangchuni LY54
KEGG pathway swu01100
Class: Pathway map

[Modules complete in this genome]
* De novo purine biosynthesis, PRPP + glutamine => IMP (M00048)
* Adenine ribonucleotide biosynthesis, IMP => ADP,ATP (M00049)
* F-type ATPase, prokaryotes and chloroplasts (M00157)
* UDP-GlcNAc biosynthesis, prokaryotes, Fru-6P => UDP-GlcNAc (M00909)
* UDP-MurNAc biosynthesis, Fru-6P => UDP-MurNAc (M00995)
